Oscillatoria-nigro-viridis (paromita98/RECONSTRUCTION-OF-GENOME-SCALE-METABOLIC-MODEL): 3-chlorotoluene degradation II
Organism: an organism or community that the file does not name
8 reactions and 5 genes.

1. 4-hydroxybenzaldehyde:NAD+ oxidoreductase (rxn00957_c0), EC 1.2.1.28
   H2O + NAD + p-Hydroxybenzaldehyde ⇌ 2 H+ + NADH + 4-Hydroxybenzoate  (cytosol)
   Genes: NC_019729_1_3263747_3262245

2. Benzaldehyde:NAD+ oxidoreductase (rxn01032_c0), EC 1.2.1.29
   H2O + NAD + Benzaldehyde ⇌ 2 H+ + NADH + Benzoate  (cytosol)
   Genes: NC_019729_1_3263756_3262269

3. Phenylethylalcohol:NAD+ oxidoreductase (rxn01902_c0), EC 1.1.1.1
   NAD + 2-phenylethanol ⇌ H+ + NADH + alpha-Tolualdehyde  (cytosol)
   Genes: NC_019729_1_6436876_6439458

4. 4-Hydroxyphenylethanol:NAD+ oxidoreductase (rxn02996_c0), EC 1.1.1.1
   NAD + Tyrosol ⇌ H+ + NADH + 4-Hydroxyphenylacetaldehyde  (cytosol)
   Genes: NC_019729_1_6436876_6439458

5. p-Methylbenzaldehyde:NADP+ oxidoreductase (rxn03601_c0), EC 1.2.1.7
   H2O + NADP + p-Tolualdehyde ⇌ 2 H+ + NADPH + Toluate  (cytosol)
   Genes: NC_019729_1_153372_151996 or NC_019729_1_6496463_6495195

6. rxn03934 (rxn03934_c0), EC 1.2.1.7
   H2O + NADP + o-Tolualdehyde ⇌ 2 H+ + NADPH + o-Toluate  (cytosol)
   Genes: NC_019729_1_153372_151996 or NC_019729_1_6496463_6495195

7. rxn03935 (rxn03935_c0), EC 1.2.1.7
   H2O + NADP + m-Tolualdehyde ⇌ 2 H+ + NADPH + m-toluate  (cytosol)
   Genes: NC_019729_1_153372_151996 or NC_019729_1_6496463_6495195

8. 3-hydroxybenzaldehyde:NAD+ oxidoreductase (rxn07482_c0), EC 1.2.1.28
   H2O + NAD + 3-Hydroxybenzaldehyde ⇌ 2 H+ + NADH + 3-Hydroxybenzoate  (cytosol)
   Genes: NC_019729_1_3263747_3262245